Path2Models BMID000000140818: D-Glutamine and D-glutamate metabolism
Organism: Bacillus cereus (strain Q1)
7 reactions and 27 genes.
The model assigns no subsystems; reactions are grouped by the KEGG pathway of their KEGG reaction, so a group may be only a fragment of its pathway. Arrows are two-way because the pipeline did not curate directions.

reaction | equation | compartment | EC | gene rule | PMID
L-Glutamine amidohydrolase | H2O + L-glutamine zwitterion ⇌ NH4(+) + L-glutamate | intracellular | 1.4.1.13, 1.4.7.1, 3.5.1.2, 3.5.1.38, 4.3.3.6, 6.3.5.4, 6.3.5.5 | BCQ_0528 or BCQ_2956 or BCQ_3498 or MetaCyc_GJ7M_15_MONOMER or MetaCyc_GJ7M_518_MONOMER or MetaCyc_GJ7M_548_MONOMER or MetaCyc_GJ7M_1201_MONOMER or MetaCyc_GJ7M_1757_MONOMER or MetaCyc_GJ7M_1805_MONOMER or MetaCyc_GJ7M_2175_MONOMER or MetaCyc_GJ7M_2943_MONOMER or MetaCyc_GJ7M_3026_MONOMER or MetaCyc_GJ7M_3433_MONOMER or MetaCyc_GJ7M_3660_MONOMER or MetaCyc_GJ7M_3661_MONOMER | -
L-glutamate:NAD+ oxidoreductase (deaminating) | H2O + NAD(+) + L-glutamate ⇌ H(+) + NADH(2-) + NH4(+) + 2-oxoglutarate | intracellular | 1.4.1.2, 1.4.1.3, 1.4.1.4 | BCQ_1560 or BCQ_0558 or BCQ_1614 or MetaCyc_GJ7M_1547_MONOMER | -
L-Glutamate:NADP+ oxidoreductase (deaminating) | H2O + NADP(+) + L-glutamate ⇌ H(+) + NH4(+) + 2-oxoglutarate + NADPH | intracellular | 1.4.1.13, 1.4.1.2, 1.4.1.3, 1.4.1.4 | BCQ_0558 or BCQ_1560 or BCQ_1614 or MetaCyc_GJ7M_548_MONOMER or MetaCyc_GJ7M_1547_MONOMER | -
D-Glutamine amidohydrolase | NH4(+) + D-glutamate ⇌ D-glutamine + H2O | intracellular | 3.5.1.2, 3.5.1.35, 3.5.1.38 | BCQ_0528 or BCQ_2956 | -
glutamate racemase | L-glutamate ⇌ D-glutamate | intracellular | 5.1.1.3 | BCQ_0932 or BCQ_4288 or MetaCyc_GJ7M_919_MONOMER or MetaCyc_GJ7M_4276_MONOMER | -
UDP-N-acetylmuramoyl-L-alanine:D-glutamate ligase(ADP-forming) | H(+) + ADP + phosphate + UDP-N-acetylmuramoyl-L-alanyl-D-glutamate(4-) ⇌ UDP-N-acetylmuramoyl-L-alaninate(3-) + ATP + D-glutamate | intracellular | 6.3.2.9 | BCQ_3698 or MetaCyc_GJ7M_3686_MONOMER | -
UDP-N-acetylmuramate:L-alanine ligase (ADP-forming) | H(+) + UDP-N-acetylmuramoyl-L-alaninate(3-) + ADP + phosphate ⇌ ATP + L-alanine zwitterion + UDP-N-acetyl-alpha-D-muramate | intracellular | 6.3.2.8 | BCQ_4501 or MetaCyc_GJ7M_4489_MONOMER | -

Genes: BCQ_1560, BCQ_0558, BCQ_1614, MetaCyc_GJ7M_1547_MONOMER, BCQ_0528, BCQ_2956, BCQ_3498, MetaCyc_GJ7M_15_MONOMER, MetaCyc_GJ7M_518_MONOMER, MetaCyc_GJ7M_548_MONOMER, MetaCyc_GJ7M_1201_MONOMER, MetaCyc_GJ7M_1757_MONOMER, MetaCyc_GJ7M_1805_MONOMER, MetaCyc_GJ7M_2175_MONOMER, MetaCyc_GJ7M_2943_MONOMER, MetaCyc_GJ7M_3026_MONOMER, MetaCyc_GJ7M_3433_MONOMER, MetaCyc_GJ7M_3660_MONOMER, MetaCyc_GJ7M_3661_MONOMER, BCQ_4501, MetaCyc_GJ7M_4489_MONOMER, BCQ_3698, MetaCyc_GJ7M_3686_MONOMER, BCQ_0932, BCQ_4288, MetaCyc_GJ7M_919_MONOMER, MetaCyc_GJ7M_4276_MONOMER